A KEGG organism pathway
Organism: Mycobacterium tuberculosis CDC1551 (Prokaryotes > Bacteria > Actinomycetota > Mycobacterium)
Derived from the reference map by orthology, which does not show that the pathway is active here.

Reactions:
di-trans,poly-cis-Undecaprenyl diphosphate => di-trans,poly-cis-Undecaprenyl phosphate. di-trans,poly-cis-Undecaprenyl diphosphate + H2O <=> di-trans,poly-cis-Undecaprenyl phosphate + Orthophosphate (R05627, EC 3.6.1.27). Catalysed by undecaprenyl-diphosphatase: bacA (MT2194).
UDP-N-acetyl-D-glucosamine + di-trans,poly-cis-Undecaprenyl phosphate => N-Acetyl-alpha-D-glucosaminyl-diphospho-ditrans,octacis-undecaprenol. UDP-N-acetyl-D-glucosamine + di-trans,poly-cis-Undecaprenyl phosphate <=> N-Acetyl-alpha-D-glucosaminyl-diphospho-ditrans,octacis-undecaprenol + UMP (R12859, EC 2.7.8.33). Catalysed by UDP-GlcNAc:undecaprenyl-phosphate/decaprenyl-phosphate GlcNAc-1-phosphate transferase: rfe (MT1341).

This pathway is Teichoic acid biosynthesis - Mycobacterium tuberculosis CDC1551.
KEGG pathway mtc00552
Class: Metabolism > Glycan biosynthesis and metabolism

Teichoic acids (TAs) are a class of cell surface glycopolymers found in the cell wall of Gram-positive bacteria. They are anionic polymers consisting of glycerol phosphate (GroP) or ribitol phosphate (RboP) repeat units linked by phosphodiester bonds. There are two types of teichoic acids: wall teichoic acid (WTA), which is attached to peptidoglycan by a disaccharide linkage unit, and lipoteichoic acid (LTA), which is attached to the plasma membrane by the Glc-DAG anchor. The repat units of both WTA and LTA may further be modified by glycosyl residues and/or D-alanine esters, generating structural variations.
